One subsystem of Aphid Buchnera Hamiltonella multi-compartment model (na423/Aphid_symbiosis), a genome-scale metabolic model of an organism or community that the file does not name: 21 reactions and 10 genes.

- trans-Dec-2-enoyl-[acyl-carrier protein] <-> cis-dec-3-enoyl-[acyl-carrier protein] (n-C10:1) in the hamiltonella. HAMIHAM_T2DECAI (EC 4.2.1.-), encoded by PROKKA_00477.
- cis-dec-3-enoyl-[acyl-carrier protein] (n-C10:1) + H+ + Malonyl-[acyl-carrier protein] -> 3-oxo-cis-dodec-5-enoyl-[acyl-carrier protein] + acyl carrier protein + CO2 in the hamiltonella. HAMIHAM_3OAS121 (EC 2.3.1.179), encoded by (PROKKA_00971 and (PROKKA_01069 or PROKKA_01068 or PROKKA_00967)) or PROKKA_00443.
- 3-oxo-cis-dodec-5-enoyl-[acyl-carrier protein] + H+ + Nicotinamide adenine dinucleotide phosphate - reduced -> (R)-3-hydroxy-cis-dodec-5-enoyl-[acyl-carrier protein] + Nicotinamide adenine dinucleotide phosphate in the hamiltonella. HAMIHAM_3OAR121 (EC 1.1.1.100), encoded by PROKKA_00969 or PROKKA_01067.
- (R)-3-hydroxy-cis-dodec-5-enoyl-[acyl-carrier protein] -> H2O + trans-3-cis-5-dodecenoyl-[acyl-carrier protein] in the hamiltonella. HAMIHAM_3HAD121 (EC 4.2.1.59), encoded by PROKKA_00579.
- H+ + Nicotinamide adenine dinucleotide - reduced + trans-3-cis-5-dodecenoyl-[acyl-carrier protein] -> cis-dodec-5-enoyl-[acyl-carrier protein] (n-C12:1) + Nicotinamide adenine dinucleotide in the hamiltonella. HAMIHAM_EAR121x (EC 1.3.1.9), encoded by PROKKA_00308.
- cis-dodec-5-enoyl-[acyl-carrier protein] (n-C12:1) + H+ + Malonyl-[acyl-carrier protein] -> 3-oxo-cis-myristol-7-eoyl-[acyl-carrier protein] + acyl carrier protein + CO2 in the hamiltonella. HAMIHAM_3OAS141 (EC 2.3.1.179), encoded by (PROKKA_00971 and (PROKKA_01069 or PROKKA_01068 or PROKKA_00967)) or PROKKA_00443.
- 3-oxo-cis-myristol-7-eoyl-[acyl-carrier protein] + H+ + Nicotinamide adenine dinucleotide phosphate - reduced -> (R)-3-hydroxy-cis-myristol-7-eoyl-[acyl-carrier protein] + Nicotinamide adenine dinucleotide phosphate in the hamiltonella. HAMIHAM_3OAR141 (EC 1.1.1.100), encoded by PROKKA_00969 or PROKKA_01067.
- (R)-3-hydroxy-cis-myristol-7-eoyl-[acyl-carrier protein] -> H2O + trans-3-cis-7-myristoleoyl-[acyl-carrier protein] in the hamiltonella. HAMIHAM_3HAD141 (EC 4.2.1.59), encoded by PROKKA_00579.
- H+ + Nicotinamide adenine dinucleotide - reduced + trans-3-cis-7-myristoleoyl-[acyl-carrier protein] -> Nicotinamide adenine dinucleotide + cis-tetradec-7-enoyl-[acyl-carrier protein] (n-C14:1) in the hamiltonella. HAMIHAM_EAR141x (EC 1.3.1.9), encoded by PROKKA_00308.
- H+ + Malonyl-[acyl-carrier protein] + cis-tetradec-7-enoyl-[acyl-carrier protein] (n-C14:1) -> 3-oxo-cis-palm-9-eoyl-[acyl-carrier protein] + acyl carrier protein + CO2 in the hamiltonella. HAMIHAM_3OAS161 (EC 2.3.1.179), encoded by (PROKKA_00971 and (PROKKA_01069 or PROKKA_01068 or PROKKA_00967)) or PROKKA_00443.
- 3-oxo-cis-palm-9-eoyl-[acyl-carrier protein] + H+ + Nicotinamide adenine dinucleotide phosphate - reduced -> (R)-3-hydroxy-cis-palm-9-eoyl-[acyl-carrier protein] + Nicotinamide adenine dinucleotide phosphate in the hamiltonella. HAMIHAM_3OAR161 (EC 1.1.1.100), encoded by PROKKA_00969 or PROKKA_01067.
- (R)-3-hydroxy-cis-palm-9-eoyl-[acyl-carrier protein] -> H2O + trans-3-cis-9-palmitoleoyl-[acyl-carrier protein] in the hamiltonella. HAMIHAM_3HAD161 (EC 4.2.1.59), encoded by PROKKA_00579.
- H+ + Nicotinamide adenine dinucleotide - reduced + trans-3-cis-9-palmitoleoyl-[acyl-carrier protein] -> cis-hexadec-9-enoyl-[acyl-carrier protein] (n-C16:1) + Nicotinamide adenine dinucleotide in the hamiltonella. HAMIHAM_EAR161x (EC 1.3.1.9), encoded by PROKKA_00308.
- H+ + cis-hexadec-9-enoyl-[acyl-carrier protein] (n-C16:1) + Malonyl-[acyl-carrier protein] -> 3-oxo-cis-vacc-11-enoyl-[acyl-carrier protein] + acyl carrier protein + CO2 in the hamiltonella. HAMIHAM_3OAS181 (EC 2.3.1.179), encoded by (PROKKA_00971 and (PROKKA_01069 or PROKKA_01068 or PROKKA_00967)) or PROKKA_00443.
- 3-oxo-cis-vacc-11-enoyl-[acyl-carrier protein] + H+ + Nicotinamide adenine dinucleotide phosphate - reduced -> (R)-3-hydroxy-cis-vacc-11-enoyl-[acyl-carrier protein] + Nicotinamide adenine dinucleotide phosphate in the hamiltonella. HAMIHAM_3OAR181 (EC 1.1.1.100), encoded by PROKKA_00969 or PROKKA_01067.
- (R)-3-hydroxy-cis-vacc-11-enoyl-[acyl-carrier protein] -> H2O + trans-3-cis-11-vacceoyl-[acyl-carrier protein] in the hamiltonella. HAMIHAM_3HAD181 (EC 4.2.1.59), encoded by PROKKA_00579.
- H+ + Nicotinamide adenine dinucleotide - reduced + trans-3-cis-11-vacceoyl-[acyl-carrier protein] -> Nicotinamide adenine dinucleotide + cis-octadec-11-enoyl-[acyl-carrier protein] (n-C18:1) in the hamiltonella. HAMIHAM_EAR181x (EC 1.3.1.9), encoded by PROKKA_00308.
- H+ + Nicotinamide adenine dinucleotide phosphate - reduced + trans-3-cis-11-vacceoyl-[acyl-carrier protein] -> Nicotinamide adenine dinucleotide phosphate + cis-octadec-11-enoyl-[acyl-carrier protein] (n-C18:1) in the hamiltonella. HAMIHAM_EAR181y (EC 1.3.1.10), encoded by PROKKA_00308.
- H+ + Nicotinamide adenine dinucleotide phosphate - reduced + trans-3-cis-9-palmitoleoyl-[acyl-carrier protein] -> cis-hexadec-9-enoyl-[acyl-carrier protein] (n-C16:1) + Nicotinamide adenine dinucleotide phosphate in the hamiltonella. HAMIHAM_EAR161y (EC 1.3.1.10), encoded by PROKKA_00308.
- H+ + Nicotinamide adenine dinucleotide phosphate - reduced + trans-3-cis-7-myristoleoyl-[acyl-carrier protein] -> Nicotinamide adenine dinucleotide phosphate + cis-tetradec-7-enoyl-[acyl-carrier protein] (n-C14:1) in the hamiltonella. HAMIHAM_EAR141y (EC 1.3.1.10), encoded by PROKKA_00308.
- H+ + Nicotinamide adenine dinucleotide phosphate - reduced + trans-3-cis-5-dodecenoyl-[acyl-carrier protein] -> cis-dodec-5-enoyl-[acyl-carrier protein] (n-C12:1) + Nicotinamide adenine dinucleotide phosphate in the hamiltonella. HAMIHAM_EAR121y (EC 1.3.1.10), encoded by PROKKA_00308.

Genes: PROKKA_00477, PROKKA_00971, PROKKA_01069, PROKKA_01068, PROKKA_00967, PROKKA_00443, PROKKA_00969, PROKKA_01067, PROKKA_00579, PROKKA_00308

Subsystem: Fatty Acid Elongation-Unsaturated